Glycerolipid metabolism in an organism or community that the file does not name
Subsystem of 892_or_mb1_mdr_rdr_dp_mb2_lib_bz_fix (JorgeAEP/JorgeEspejel_MasterThesis), a genome-scale metabolic model of an organism or community that the file does not name. It holds 3 reactions and 9 genes.
The model file names no subsystems; reactions are grouped by the subsystem or pathway that their identifiers have in BiGG, VMH, KEGG or MetaCyc, so a group may be only a fragment of its pathway.

- D-Glyceraldehyde + H+ + NADPH <=> Glycerol + NADP+ in the cytosol. Alcohol dehydrogenase  glycerol  NADP (EC 1.1.1.2, 1.1.1.21, 1.1.1.372, 1.1.1.72), encoded by OIDAAP_00333 or OIDAAP_03395 or OIDAAP_06323. Rhea 23592, 23593; KEGG R01041; MetaNetX MNXR95711.
- ATP + Dihydroxyacetone => ADP + Dihydroxyacetone phosphate + H+ in the cytosol. Dihydroxyacetone kinase (EC 2.7.1.29), encoded by OIDAAP_01468. Rhea 15773, 15774; KEGG R01011; MetaNetX MNXR97361.
- D-Glyceraldehyde + H2O + NAD+ => (R)-Glycerate + 2 H+ + NADH in the cytosol. D-Glyceraldehyde dehydrogenase (EC 1.2.1.3), encoded by OIDAAP_01717 or OIDAAP_02534 or OIDAAP_02902 or OIDAAP_03425 or OIDAAP_03814. Rhea 30783, 30784; KEGG R01752; MetaNetX MNXR100310.

Genes: OIDAAP_00333, OIDAAP_03395, OIDAAP_06323, OIDAAP_01468, OIDAAP_01717, OIDAAP_02534, OIDAAP_02902, OIDAAP_03425, OIDAAP_03814